1358410.3 (emmamglass/Bacterial_Pathogens_GENRE_Database): Valine, leucine and isoleucine degradation
Organism: Campylobacter coli 15-537360
9 reactions and 2 genes.
The model file names no subsystems; reactions are grouped by the subsystem or pathway that their identifiers have in BiGG, VMH, KEGG or MetaCyc, so a group may be only a fragment of its pathway.
Gene identifiers with a prefix, such as ccc:G157_07400, appear to be sequence matches in KEGG and can belong to other species.

1. Valine Transaminase, EC 2.6.1.42, 2.6.1.6
   2-Oxoglutarate + L-Valine <=> L-Glutamate + 3-Methyl-2-oxobutanoate  (cytosol)
   Genes: ccc:G157_07400

2. Isoleucine Transaminase, EC 2.6.1.42
   2-Oxoglutarate + L-Isoleucine <=> L-Glutamate + 3MOP  (cytosol)
   Genes: ccc:G157_07400

3. BRANCHED-CHAINAMINOTRANSFERLEU-RXN, EC 2.6.1.42, 2.6.1.6, 2.6.1.67
   L-Leucine + 2-Oxoglutarate <=> L-Glutamate + 4MOP  (cytosol)
   Genes: ccc:G157_07400

4. 3-methyl-2-oxobutanoate dehydrogenase, 4-Methyl-2-oxopentanoate transforming, EC 1.2.4.4
   TPP + 4MOP + H+ <=> 3-Methyl-1-hydroxybutyl-TPP + CO2  (cytosol)
   Genes: sta:STHERM_c19760

5. rxn07433, EC 1.2.4.4
   Lipoamide + 3-Methyl-1-hydroxybutyl-TPP <=> S-(3-Methylbutanoyl)-dihydrolipoamide-E + TPP + H+  (cytosol)
   Genes: sta:STHERM_c19760

6. rxn07435, EC 1.2.4.4
   Lipoamide + 2-Methyl-1-hydroxybutyl-TPP <=> S-(2-Methylbutanoyl)-dihydrolipoamide-E + TPP + H+  (cytosol)
   Genes: sta:STHERM_c19760

7. 3-methyl-2-oxobutanoate dehydrogenase, 3-Methyl-2-oxopentanoate transforming, EC 1.2.4.4
   3MOP + TPP + H+ <=> CO2 + 2-Methyl-1-hydroxybutyl-TPP  (cytosol)
   Genes: sta:STHERM_c19760

8. 3-methyl-2-oxobutanoate dehydrogenase, 2-Methyl-1-hydroxypropyl-ThPP transforming, EC 1.2.4.4
   2-Methyl-1-hydroxypropyl-TPP + Lipoamide <=> TPP + S-(2-Methylpropionyl)-dihydrolipoamide  (cytosol)
   Genes: sta:STHERM_c19760

9. 3-methyl-2-oxobutanoate dehydrogenase, EC 1.2.4.4
   TPP + H+ + 3-Methyl-2-oxobutanoate <=> CO2 + 2-Methyl-1-hydroxypropyl-TPP  (cytosol)
   Genes: sta:STHERM_c19760